AGORA2 Staphylococcus aureus M0364: Unassigned
Organism: Staphylococcus aureus M0364
5 reactions and 4 genes.

1. Propanoate:CoA ligase (AMP-forming) irreversible (r0318i)
   ATP + H+ + Propionate -> Propinol adenylate + Diphosphate  (cytosol)
   Genes: SYU_RS12165

2. Propinol Adenylate:Coa Ligase (AMP-Forming) Ec:6.2.1.17 Ec:6.2.1.1 (r0220)
   Propinol adenylate + CoA <-> AMP + H+ + Propanoyl-CoA  (cytosol)
   Genes: SYU_RS12165

3. ATP:(R)-Glycerate 3-Phosphotransferase Ec:2.7.1.31 (r0339)
   ATP + D-glycerate -> 3-Phospho-D-glycerate + ADP + H+  (cytosol)
   Genes: SYU_RS07415 or SYU_RS15870

4. Isocitrate:NADP+ Oxidoreductase (Decarboxylating) Ec:1.1.1.42 (r0422)
   Isocitrate + NADP+ <-> oxalatosuccinate(3-) + H+ + NADPH  (cytosol)
   Genes: SYU_RS11975

5. Oxalosuccinate:NADP+ Oxidoreductase (Decarboxylating) Ec:1.1.1.42 (r0082)
   oxalatosuccinate(3-) + H+ -> 2-Oxoglutarate + CO2  (cytosol)
   Genes: SYU_RS11975